One subsystem of modelPP_PH20 (edkerk/pcSecYeastSpecies), a genome-scale metabolic model of Komagataella phaffii GS115: 6212 reactions and 186 genes (part 17 of 31).
The model file names no subsystems; reactions are grouped by the subsystem or pathway that their identifiers have in BiGG, VMH, KEGG or MetaCyc, so a group may be only a fragment of its pathway.

- PAS_chr2-2_0431_subunit [nucleus] => PAS_chr2-2_0431_subunit [cytoplasm]. export PAS_chr2-2_0431 subunit from n, no gene assigned.
- PAS_chr2-2_0431_subunit [nucleus] => PAS_chr2-2_0431_subunit [cytoplasm]. export PAS_chr2-2_0431 subunit from n, no gene assigned.
- PAS_chr2-2_0434_peptide [cytoplasm] => PAS_chr2-2_0434_peptide [nucleus]. Importing PAS_chr2-2_0434 into n, no gene assigned.
- PAS_chr2-2_0434_subunit [nucleus] => PAS_chr2-2_0434_subunit [cytoplasm]. export PAS_chr2-2_0434 subunit from n, no gene assigned.
- PAS_chr2-2_0434_subunit [nucleus] => PAS_chr2-2_0434_subunit [cytoplasm]. export PAS_chr2-2_0434 subunit from n, no gene assigned.
- PAS_chr2-2_0462_peptide [cytoplasm] => PAS_chr2-2_0462_peptide [mitochondrion]. Importing PAS_chr2-2_0462 into m, no gene assigned.
- PAS_chr2-2_0462_subunit [mitochondrion] => PAS_chr2-2_0462_subunit [cytoplasm]. export PAS_chr2-2_0462 subunit from m, no gene assigned.
- PAS_chr2-2_0462_subunit [mitochondrion] => PAS_chr2-2_0462_subunit [cytoplasm]. export PAS_chr2-2_0462 subunit from m, no gene assigned.
- H2O [cytoplasm] + PAS_chr2-2_0481_translocate_3 [cytoplasm] => PAS_chr2-2_0481 [endoplasmic reticulum] + PAS_chr2-2_0481_sp [endoplasmic reticulum]. PAS_chr2-2_0481 Signal peptidase, no gene assigned.
- PAS_chr2-2_0481_sp [endoplasmic reticulum] => PAS_chr2-2_0481_sp [cytoplasm]. PAS_chr2-2_0481_export sp to cytosol, no gene assigned.
- 8 Ubiquitin_for_Transfer [cytoplasm] + PAS_chr2-2_0481_OG_M1_M9_misf_G5 [endoplasmic reticulum] => 8 Ubiquitin [cytoplasm] + PAS_chr2-2_0481_OG_M1_M9_misf_G6 [cytoplasm]. PAS_chr2-2_0481_OG_M1_M9_Survaliancecplx formation of misfoled protein_Yos9p_Hrd1p_Hrd3p, no gene assigned.
- PAS_chr2-2_0481_OG_M1_M9_misf_G6 [cytoplasm] => 6 N-Acetyl-D-glucosamine 1-phosphate [cytoplasm] + 22 D-Mannose [endoplasmic reticulum] + PAS_chr2-2_0481_misfolding [cytoplasm]. PAS chr2-2 0481 OG M1 M9 ERAD sec Dsk2p Rad23p Png1p Uba1p complex, no gene assigned.
- PAS_chr2-2_0481_OG_M1_M8_COP_coated [endoplasmic reticulum] => PAS_chr2-2_0481_OG_M1_M8_COP_coated [cytoplasm]. PAS_chr2-2_0481_OG_M1_M8_COPII_common_ERGLA_Sec12p_Sar1p_Sec23p_Sec24p_Erv29p COPII formation, no gene assigned.
- H2O [cytoplasm] + GTP [cytoplasm] + PAS_chr2-2_0481_OG_M1_M8_COP_coated [cytoplasm] => H+ [cytoplasm] + Phosphate [cytoplasm] + GDP [cytoplasm] + PAS_chr2-2_0481_OG_M1_M8 [Golgi]. PAS_chr2-2_0481_OG_M1_M8_COPII_common_ERGLA_Ypt1p_Uso1p_Bet3p_Bet5p_Trs20p_Trs23p_Trs31p_Trs33p COPII fusion, no gene assigned.
- H2O [cytoplasm] + GTP [cytoplasm] + PAS_chr2-2_0481_OG_M1_M8_GNG_G4_GOG_G1_mature [Golgi] => H+ [cytoplasm] + Phosphate [cytoplasm] + GDP [cytoplasm] + PAS_chr2-2_0481_OG_M1_M8_GNG_G4_GOG_G1_mature [cell envelope]. PAS chr2-2 0481 OG M1 M8 GNG G4 GOG G1 mature HDSVI Arf1p Pep12p Swa2p Chc1p Clc1p Apl4p Apl2p Apm1p Aps1p, no gene assigned.
- H2O [cytoplasm] + GTP [cytoplasm] + PAS_chr2-2_0481_OG_M1_M8_GNG_G4_GOG_G1_mature [cell envelope] => H+ [cytoplasm] + Phosphate [cytoplasm] + GDP [cytoplasm] + PAS_chr2-2_0481_folding [extracellular]. PAS chr2-2 0481 OG M1 M8 GNG G4 GOG G1 mature HDSVII Vps1p Chc1p Clc1p, no gene assigned.
- PAS_chr2-2_0481_folding [extracellular] => ASNNe_no_1_fwd_complex [cytoplasm]. ASNNe_no_1_fwd_complex_formation, no gene assigned.
- PAS_chr2-2_0481_folding [extracellular] => ASNN_no_2_fwd_complex [cytoplasm]. ASNN_no_2_fwd_complex_formation, no gene assigned.
- PAS_chr2-2_0492_peptide [cytoplasm] => PAS_chr2-2_0492_peptide [mitochondrion]. Importing PAS_chr2-2_0492 into m, no gene assigned.
- PAS_chr2-2_0492_subunit [mitochondrion] => PAS_chr2-2_0492_subunit [cytoplasm]. export PAS_chr2-2_0492 subunit from m, no gene assigned.
- PAS_chr2-2_0492_subunit [mitochondrion] => PAS_chr2-2_0492_subunit [cytoplasm]. export PAS_chr2-2_0492 subunit from m, no gene assigned.
- PAS_chr2-2_0494_peptide [cytoplasm] => PAS_chr2-2_0494_peptide [nucleus]. Importing PAS_chr2-2_0494 into n, no gene assigned.
- PAS_chr2-2_0494_subunit [nucleus] => PAS_chr2-2_0494_subunit [cytoplasm]. export PAS_chr2-2_0494 subunit from n, no gene assigned.
- PAS_chr2-2_0494_subunit [nucleus] => PAS_chr2-2_0494_subunit [cytoplasm]. export PAS_chr2-2_0494 subunit from n, no gene assigned.
- PAS_chr2-2_0496_peptide [cytoplasm] => PAS_chr2-2_0496_peptide [mitochondrion]. Importing PAS_chr2-2_0496 into m, no gene assigned.
- PAS_chr2-2_0496_subunit [mitochondrion] => PAS_chr2-2_0496_subunit [cytoplasm]. export PAS_chr2-2_0496 subunit from m, no gene assigned.
- PAS_chr2-2_0496_subunit [mitochondrion] => PAS_chr2-2_0496_subunit [cytoplasm]. export PAS_chr2-2_0496 subunit from m, no gene assigned.
- 14 H2O [cytoplasm] + 14 ATP [cytoplasm] + PAS_chr3_0018_translocate_3 [cytoplasm] => 14 H+ [cytoplasm] + 14 Phosphate [cytoplasm] + 14 ADP [cytoplasm] + PAS_chr3_0018 [endoplasmic reticulum]. PAS_chr3_0018_Post_translation_PSTA_sec_BIP_NEFS_complex, no gene assigned.
- H2O [cytoplasm] + PAS_chr3_0018_translocate_3 [cytoplasm] => PAS_chr3_0018 [endoplasmic reticulum] + PAS_chr3_0018_sp [endoplasmic reticulum]. PAS_chr3_0018_Signal peptidase, no gene assigned.
- PAS_chr3_0018_sp [endoplasmic reticulum] => PAS_chr3_0018_sp [cytoplasm]. PAS_chr3_0018_export sp to cytosol, no gene assigned.
- 8 Ubiquitin_for_Transfer [cytoplasm] + PAS_chr3_0018_OG_M1_M9_misf_G5 [endoplasmic reticulum] => 8 Ubiquitin [cytoplasm] + PAS_chr3_0018_OG_M1_M9_misf_G6 [cytoplasm]. PAS_chr3_0018_OG_M1_M9_Survaliancecplx formation of misfoled protein_Yos9p_Hrd1p_Hrd3p, no gene assigned.
- PAS_chr3_0018_OG_M1_M9_misf_G6 [cytoplasm] => 2 N-Acetyl-D-glucosamine 1-phosphate [cytoplasm] + 10 D-Mannose [endoplasmic reticulum] + PAS_chr3_0018_misfolding [cytoplasm]. PAS chr3 0018 OG M1 M9 ERAD sec Dsk2p Rad23p Png1p Uba1p complex, no gene assigned.
- PAS_chr3_0018_OG_M1_M8_COP_coated [endoplasmic reticulum] => PAS_chr3_0018_OG_M1_M8_COP_coated [cytoplasm]. PAS_chr3_0018_OG_M1_M8_COPII_common_ERGLA_Sec12p_Sar1p_Sec23p_Sec24p_Erv29p COPII formation, no gene assigned.
- H2O [cytoplasm] + GTP [cytoplasm] + PAS_chr3_0018_OG_M1_M8_COP_coated [cytoplasm] => H+ [cytoplasm] + Phosphate [cytoplasm] + GDP [cytoplasm] + PAS_chr3_0018_OG_M1_M8 [Golgi]. PAS_chr3_0018_OG_M1_M8_COPII_common_ERGLA_Ypt1p_Uso1p_bug1p_Bet3p_Bet5p_Trs20p_Trs23p_Trs31p_Trs33p COPII fusion, no gene assigned.
- H2O [cytoplasm] + GTP [cytoplasm] + PAS_chr3_0018_OG_M1_M8_GNG_G4_GOG_G1_mature [Golgi] => H+ [cytoplasm] + Phosphate [cytoplasm] + GDP [cytoplasm] + PAS_chr3_0018_folding [cell envelope]. PAS chr3 0018 OG M1 M8 GNG G4 GOG G1 mature LDSV Arf1p Sec3p Sec5p Sec6p Sec8p Sec10p Sec15p Exo70p Exo84p Sec4p Chc1p Clc1p, no gene assigned.
- PAS_chr3_0018_folding [cell envelope] => METt2r_no_6_fwd_complex [cytoplasm]. METt2r_no_6_fwd_complex_formation, no gene assigned.
- PAS_chr3_0018_folding [cell envelope] => METt2r_no_6_rvs_complex [cytoplasm]. METt2r_no_6_rvs_complex_formation, no gene assigned.
- 15 H2O [cytoplasm] + 15 ATP [cytoplasm] + PAS_chr3_0022_translocate_3 [cytoplasm] => 15 H+ [cytoplasm] + 15 Phosphate [cytoplasm] + 15 ADP [cytoplasm] + PAS_chr3_0022 [endoplasmic reticulum]. PAS_chr3_0022_Post_translation_PSTA_sec_BIP_NEFS_complex, no gene assigned.
- H2O [cytoplasm] + PAS_chr3_0022_translocate_3 [cytoplasm] => PAS_chr3_0022 [endoplasmic reticulum] + PAS_chr3_0022_sp [endoplasmic reticulum]. PAS_chr3_0022_Signal peptidase, no gene assigned.
- PAS_chr3_0022_sp [endoplasmic reticulum] => PAS_chr3_0022_sp [cytoplasm]. PAS_chr3_0022_export sp to cytosol, no gene assigned.
- 8 Ubiquitin_for_Transfer [cytoplasm] + PAS_chr3_0022_OG_M1_M9_misf_G5 [endoplasmic reticulum] => 8 Ubiquitin [cytoplasm] + PAS_chr3_0022_OG_M1_M9_misf_G6 [cytoplasm]. PAS_chr3_0022_OG_M1_M9_Survaliancecplx formation of misfoled protein_Yos9p_Hrd1p_Hrd3p, no gene assigned.
- PAS_chr3_0022_OG_M1_M9_misf_G6 [cytoplasm] => 4 N-Acetyl-D-glucosamine 1-phosphate [cytoplasm] + 15 D-Mannose [endoplasmic reticulum] + PAS_chr3_0022_misfolding [cytoplasm]. PAS chr3 0022 OG M1 M9 ERAD sec Dsk2p Rad23p Png1p Uba1p complex, no gene assigned.
- PAS_chr3_0022_OG_M1_M8_COP_coated [endoplasmic reticulum] => PAS_chr3_0022_OG_M1_M8_COP_coated [cytoplasm]. PAS_chr3_0022_OG_M1_M8_COPII_common_ERGLA_Sec12p_Sar1p_Sec23p_Sec24p_Erv29p COPII formation, no gene assigned.
- H2O [cytoplasm] + GTP [cytoplasm] + PAS_chr3_0022_OG_M1_M8_COP_coated [cytoplasm] => H+ [cytoplasm] + Phosphate [cytoplasm] + GDP [cytoplasm] + PAS_chr3_0022_OG_M1_M8 [Golgi]. PAS_chr3_0022_OG_M1_M8_COPII_common_ERGLA_Ypt1p_Uso1p_bug1p_Bet3p_Bet5p_Trs20p_Trs23p_Trs31p_Trs33p COPII fusion, no gene assigned.
- H2O [cytoplasm] + GTP [cytoplasm] + PAS_chr3_0022_OG_M1_M8_GNG_G4_GOG_G1_mature [Golgi] => H+ [cytoplasm] + Phosphate [cytoplasm] + GDP [cytoplasm] + PAS_chr3_0022_folding [cell envelope]. PAS chr3 0022 OG M1 M8 GNG G4 GOG G1 mature LDSV Arf1p Sec3p Sec5p Sec6p Sec8p Sec10p Sec15p Exo70p Exo84p Sec4p Chc1p Clc1p, no gene assigned.
- PAS_chr3_0022_folding [cell envelope] => URAt2_no_1_fwd_complex [cytoplasm]. URAt2_no_1_fwd_complex_formation, no gene assigned.
- PAS_chr3_0022_folding [cell envelope] => URIt2_no_2_fwd_complex [cytoplasm]. URIt2_no_2_fwd_complex_formation, no gene assigned.
- PAS_chr3_0022_folding [cell envelope] => ALLTNti_no_3_fwd_complex [cytoplasm]. ALLTNti_no_3_fwd_complex_formation, no gene assigned.
- 17 H2O [cytoplasm] + 17 ATP [cytoplasm] + PAS_chr3_0024_translocate_3 [cytoplasm] => 17 H+ [cytoplasm] + 17 Phosphate [cytoplasm] + 17 ADP [cytoplasm] + PAS_chr3_0024 [endoplasmic reticulum]. PAS_chr3_0024_Post_translation_PSTA_sec_BIP_NEFS_complex, no gene assigned.
- H2O [cytoplasm] + PAS_chr3_0024_translocate_3 [cytoplasm] => PAS_chr3_0024 [endoplasmic reticulum] + PAS_chr3_0024_sp [endoplasmic reticulum]. PAS_chr3_0024_Signal peptidase, no gene assigned.
- PAS_chr3_0024_sp [endoplasmic reticulum] => PAS_chr3_0024_sp [cytoplasm]. PAS_chr3_0024_export sp to cytosol, no gene assigned.
- 8 Ubiquitin_for_Transfer [cytoplasm] + PAS_chr3_0024_M9_misf_G5 [endoplasmic reticulum] => 8 Ubiquitin [cytoplasm] + PAS_chr3_0024_M9_misf_G6 [cytoplasm]. PAS_chr3_0024_M9_Survaliancecplx formation of misfoled protein_Yos9p_Hrd1p_Hrd3p, no gene assigned.
- PAS_chr3_0024_M9_misf_G6 [cytoplasm] => 4 N-Acetyl-D-glucosamine 1-phosphate [cytoplasm] + 14 D-Mannose [endoplasmic reticulum] + PAS_chr3_0024_misfolding [cytoplasm]. PAS chr3 0024 M9 ERAD sec Dsk2p Rad23p Png1p Uba1p complex, no gene assigned.
- PAS_chr3_0024_M8_COP_coated [endoplasmic reticulum] => PAS_chr3_0024_M8_COP_coated [cytoplasm]. PAS_chr3_0024_M8_COPII_common_ERGLA_Sec12p_Sar1p_Sec23p_Sec24p_Erv29p COPII formation, no gene assigned.
- H2O [cytoplasm] + GTP [cytoplasm] + PAS_chr3_0024_M8_COP_coated [cytoplasm] => H+ [cytoplasm] + Phosphate [cytoplasm] + GDP [cytoplasm] + PAS_chr3_0024_M8 [Golgi]. PAS_chr3_0024_M8_COPII_common_ERGLA_Ypt1p_Uso1p_bug1p_Bet3p_Bet5p_Trs20p_Trs23p_Trs31p_Trs33p COPII fusion, no gene assigned.
- H2O [cytoplasm] + GTP [cytoplasm] + PAS_chr3_0024_M8_GNG_G4_mature [Golgi] => H+ [cytoplasm] + Phosphate [cytoplasm] + GDP [cytoplasm] + PAS_chr3_0024_folding [cell envelope]. PAS chr3 0024 M8 GNG G4 mature LDSV Arf1p Sec3p Sec5p Sec6p Sec8p Sec10p Sec15p Exo70p Exo84p Sec4p Chc1p Clc1p, no gene assigned.
- PAS_chr3_0024_folding [cell envelope] => UREAt_no_2_fwd_complex [cytoplasm]. UREAt_no_2_fwd_complex_formation, no gene assigned.
- 7 H2O [cytoplasm] + 7 ATP [cytoplasm] + PAS_chr3_0036_translocate_3 [cytoplasm] => 7 H+ [cytoplasm] + 7 Phosphate [cytoplasm] + 7 ADP [cytoplasm] + PAS_chr3_0036 [endoplasmic reticulum]. PAS_chr3_0036_Post_translation_PSTA_sec_BIP_NEFS_complex, no gene assigned.
- H2O [cytoplasm] + PAS_chr3_0036_translocate_3 [cytoplasm] => PAS_chr3_0036 [endoplasmic reticulum] + PAS_chr3_0036_sp [endoplasmic reticulum]. PAS_chr3_0036_Signal peptidase, no gene assigned.
- PAS_chr3_0036_sp [endoplasmic reticulum] => PAS_chr3_0036_sp [cytoplasm]. PAS_chr3_0036_export sp to cytosol, no gene assigned.
- 8 Ubiquitin_for_Transfer [cytoplasm] + PAS_chr3_0036_M9_misf_G5 [endoplasmic reticulum] => 8 Ubiquitin [cytoplasm] + PAS_chr3_0036_M9_misf_G6 [cytoplasm]. PAS_chr3_0036_M9_Survaliancecplx formation of misfoled protein_Yos9p_Hrd1p_Hrd3p, no gene assigned.
- PAS_chr3_0036_M9_misf_G6 [cytoplasm] => 4 N-Acetyl-D-glucosamine 1-phosphate [cytoplasm] + 14 D-Mannose [endoplasmic reticulum] + PAS_chr3_0036_misfolding [cytoplasm]. PAS chr3 0036 M9 ERAD sec Dsk2p Rad23p Png1p Uba1p complex, no gene assigned.
- PAS_chr3_0036_M8_COP_coated [endoplasmic reticulum] => PAS_chr3_0036_M8_COP_coated [cytoplasm]. PAS_chr3_0036_M8_COPII_common_ERGLA_Sec12p_Sar1p_Sec23p_Sec24p_Erv29p COPII formation, no gene assigned.
- H2O [cytoplasm] + GTP [cytoplasm] + PAS_chr3_0036_M8_COP_coated [cytoplasm] => H+ [cytoplasm] + Phosphate [cytoplasm] + GDP [cytoplasm] + PAS_chr3_0036_M8 [Golgi]. PAS_chr3_0036_M8_COPII_common_ERGLA_Ypt1p_Uso1p_Bet3p_Bet5p_Trs20p_Trs23p_Trs31p_Trs33p COPII fusion, no gene assigned.
- PAS_chr3_0036_M8_GNG_G4_mature [Golgi] => PAS_chr3_0036_folding [mitochondrion]. PAS chr3 0036 M8 GNG G4 mature transportFromGolgiToOthercompartment, no gene assigned.
- PAS_chr3_0036_folding [mitochondrion] => AMETtm_no_1_fwd_complex [cytoplasm]. AMETtm_no_1_fwd_complex_formation, no gene assigned.
- PAS_chr3_0036_folding [mitochondrion] => AMETtm_no_1_rvs_complex [cytoplasm]. AMETtm_no_1_rvs_complex_formation, no gene assigned.
- PAS_chr3_0037_peptide [cytoplasm] => PAS_chr3_0037_peptide [mitochondrion]. Importing PAS_chr3_0037 into m, no gene assigned.
- PAS_chr3_0037_subunit [mitochondrion] => PAS_chr3_0037_subunit [cytoplasm]. export PAS_chr3_0037 subunit from m, no gene assigned.
- 7 H2O [cytoplasm] + 7 ATP [cytoplasm] + PAS_chr3_0040_translocate_3 [cytoplasm] => 7 H+ [cytoplasm] + 7 Phosphate [cytoplasm] + 7 ADP [cytoplasm] + PAS_chr3_0040 [endoplasmic reticulum]. PAS_chr3_0040_Post_translation_PSTA_sec_BIP_NEFS_complex, no gene assigned.
- H2O [cytoplasm] + PAS_chr3_0040_translocate_3 [cytoplasm] => PAS_chr3_0040 [endoplasmic reticulum] + PAS_chr3_0040_sp [endoplasmic reticulum]. PAS_chr3_0040_Signal peptidase, no gene assigned.
- PAS_chr3_0040_sp [endoplasmic reticulum] => PAS_chr3_0040_sp [cytoplasm]. PAS_chr3_0040_export sp to cytosol, no gene assigned.
- 8 Ubiquitin_for_Transfer [cytoplasm] + PAS_chr3_0040_misf_G5 [endoplasmic reticulum] => 8 Ubiquitin [cytoplasm] + PAS_chr3_0040_misf_G6 [cytoplasm]. PAS_chr3_0040_Survaliancecplx formation of misfoled protein_Yos9p_Hrd1p_Hrd3p, no gene assigned.
- PAS_chr3_0040_COP_coated [endoplasmic reticulum] => PAS_chr3_0040_COP_coated [cytoplasm]. PAS_chr3_0040_COPII_common_ERGLA_Sec12p_Sar1p_Sec23p_Sec24p_Erv29p COPII formation, no gene assigned.
- H2O [cytoplasm] + GTP [cytoplasm] + PAS_chr3_0040_COP_coated [cytoplasm] => H+ [cytoplasm] + Phosphate [cytoplasm] + GDP [cytoplasm] + PAS_chr3_0040 [Golgi]. PAS_chr3_0040_COPII_common_ERGLA_Ypt1p_Uso1p_Bet3p_Bet5p_Trs20p_Trs23p_Trs31p_Trs33p COPII fusion, no gene assigned.
- PAS_chr3_0040_mature [Golgi] => PAS_chr3_0040_folding [mitochondrion]. PAS chr3 0040 mature transportFromGolgiToOthercompartment, no gene assigned.
- PAS_chr3_0040_folding [mitochondrion] => OXO2Ctm_no_1_fwd_complex [cytoplasm]. OXO2Ctm_no_1_fwd_complex_formation, no gene assigned.
- PAS_chr3_0040_folding [mitochondrion] => OXO2Ctm_no_1_rvs_complex [cytoplasm]. OXO2Ctm_no_1_rvs_complex_formation, no gene assigned.
- PAS_chr3_0040_folding [mitochondrion] => 2OXOADPTm_no_1_fwd_complex [cytoplasm]. 2OXOADPTm_no_1_fwd_complex_formation, no gene assigned.
- PAS_chr3_0040_folding [mitochondrion] => 2OXOADPTm_no_1_rvs_complex [cytoplasm]. 2OXOADPTm_no_1_rvs_complex_formation, no gene assigned.
- PAS_chr3_0040_folding [mitochondrion] => AKGMALtm_no_1_fwd_complex [cytoplasm]. AKGMALtm_no_1_fwd_complex_formation, no gene assigned.
- 8 H2O [cytoplasm] + 8 ATP [cytoplasm] + PAS_chr3_0053_translocate_3 [cytoplasm] => 8 H+ [cytoplasm] + 8 Phosphate [cytoplasm] + 8 ADP [cytoplasm] + PAS_chr3_0053 [endoplasmic reticulum]. PAS_chr3_0053_Post_translation_PSTA_sec_BIP_NEFS_complex, no gene assigned.
- H2O [cytoplasm] + PAS_chr3_0053_translocate_3 [cytoplasm] => PAS_chr3_0053 [endoplasmic reticulum] + PAS_chr3_0053_sp [endoplasmic reticulum]. PAS_chr3_0053_Signal peptidase, no gene assigned.
- PAS_chr3_0053_sp [endoplasmic reticulum] => PAS_chr3_0053_sp [cytoplasm]. PAS_chr3_0053_export sp to cytosol, no gene assigned.
- 8 Ubiquitin_for_Transfer [cytoplasm] + PAS_chr3_0053_OG_M1_M9_misf_G5 [endoplasmic reticulum] => 8 Ubiquitin [cytoplasm] + PAS_chr3_0053_OG_M1_M9_misf_G6 [cytoplasm]. PAS_chr3_0053_OG_M1_M9_Survaliancecplx formation of misfoled protein_Yos9p_Hrd1p_Hrd3p, no gene assigned.
- PAS_chr3_0053_OG_M1_M9_misf_G6 [cytoplasm] => 2 N-Acetyl-D-glucosamine 1-phosphate [cytoplasm] + 8 D-Mannose [endoplasmic reticulum] + PAS_chr3_0053_misfolding [cytoplasm]. PAS chr3 0053 OG M1 M9 ERAD sec Dsk2p Rad23p Png1p Uba1p complex, no gene assigned.
- PAS_chr3_0053_OG_M1_M8_COP_coated [endoplasmic reticulum] => PAS_chr3_0053_OG_M1_M8_COP_coated [cytoplasm]. PAS_chr3_0053_OG_M1_M8_COPII_common_ERGLA_Sec12p_Sar1p_Sec23p_Sec24p_Erv29p COPII formation, no gene assigned.
- H2O [cytoplasm] + GTP [cytoplasm] + PAS_chr3_0053_OG_M1_M8_COP_coated [cytoplasm] => H+ [cytoplasm] + Phosphate [cytoplasm] + GDP [cytoplasm] + PAS_chr3_0053_OG_M1_M8 [Golgi]. PAS_chr3_0053_OG_M1_M8_COPII_common_ERGLA_Ypt1p_Uso1p_Bet3p_Bet5p_Trs20p_Trs23p_Trs31p_Trs33p COPII fusion, no gene assigned.
- 2 H2O [cytoplasm] + 2 GTP [cytoplasm] + PAS_chr3_0053_OG_M1_M8_GNG_G4_GOG_G1_mature [Golgi] => 2 H+ [cytoplasm] + 2 Phosphate [cytoplasm] + 2 GDP [cytoplasm] + PAS_chr3_0053_OG_M1_M8_GNG_G4_GOG_G1_mature_COPI_G1 [cytoplasm]. PAS chr3 0053 OG M1 M8 GNG G4 GOG G1 mature GLER COPI formation Arf1p Gea2p Rer1p Erd2p Cop1p Sec26p Sec27p Sec21p Ret2p Sec28p Ret3p, no gene assigned.
- PAS_chr3_0053_OG_M1_M8_GNG_G4_GOG_G1_mature_COPI_G1 [cytoplasm] => PAS_chr3_0053_mature [endoplasmic reticulum]. PAS chr3 0053 OG M1 M8 GNG G4 GOG G1 mature GLER COPI uncoating and fission Rer1p Ret2p Cop1p Sec27p Sec21p Bet1p, no gene assigned.
- PAS_chr3_0058_peptide [cytoplasm] => PAS_chr3_0058_peptide [mitochondrion]. Importing PAS_chr3_0058 into m, no gene assigned.
- PAS_chr3_0058_subunit [mitochondrion] => PAS_chr3_0058_subunit [cytoplasm]. export PAS_chr3_0058 subunit from m, no gene assigned.
- PAS_chr3_0059_peptide [cytoplasm] => PAS_chr3_0059_peptide [mitochondrion]. Importing PAS_chr3_0059 into m, no gene assigned.
- PAS_chr3_0059_subunit [mitochondrion] => PAS_chr3_0059_subunit [cytoplasm]. export PAS_chr3_0059 subunit from m, no gene assigned.
- PAS_chr3_0069_peptide [cytoplasm] => PAS_chr3_0069_peptide [mitochondrion]. Importing PAS_chr3_0069 into m, no gene assigned.
- PAS_chr3_0069_subunit [mitochondrion] => PAS_chr3_0069_subunit [cytoplasm]. export PAS_chr3_0069 subunit from m, no gene assigned.
- 7 H2O [cytoplasm] + 7 ATP [cytoplasm] + PAS_chr3_0072_translocate_3 [cytoplasm] => 7 H+ [cytoplasm] + 7 Phosphate [cytoplasm] + 7 ADP [cytoplasm] + PAS_chr3_0072 [endoplasmic reticulum]. PAS_chr3_0072_Post_translation_PSTA_sec_BIP_NEFS_complex, no gene assigned.
- H2O [cytoplasm] + PAS_chr3_0072_translocate_3 [cytoplasm] => PAS_chr3_0072 [endoplasmic reticulum] + PAS_chr3_0072_sp [endoplasmic reticulum]. PAS_chr3_0072_Signal peptidase, no gene assigned.
- PAS_chr3_0072_sp [endoplasmic reticulum] => PAS_chr3_0072_sp [cytoplasm]. PAS_chr3_0072_export sp to cytosol, no gene assigned.
- 8 Ubiquitin_for_Transfer [cytoplasm] + PAS_chr3_0072_misf_G5 [endoplasmic reticulum] => 8 Ubiquitin [cytoplasm] + PAS_chr3_0072_misf_G6 [cytoplasm]. PAS_chr3_0072_ERADM_sec_Sbh1p_Sss1p_Ssh1p_Cdc48p_Ubx2p_Ufd1p_Npl4p_complex, no gene assigned.
- PAS_chr3_0072_COP_coated [endoplasmic reticulum] => PAS_chr3_0072_COP_coated [cytoplasm]. PAS_chr3_0072_COPII_common_ERGLA_Sec12p_Sar1p_Sec23p_Sec24p_Erv29p COPII formation, no gene assigned.
- H2O [cytoplasm] + GTP [cytoplasm] + PAS_chr3_0072_COP_coated [cytoplasm] => H+ [cytoplasm] + Phosphate [cytoplasm] + GDP [cytoplasm] + PAS_chr3_0072 [Golgi]. PAS_chr3_0072_COPII_common_ERGLA_Ypt1p_Uso1p_bug1p_Bet3p_Bet5p_Trs20p_Trs23p_Trs31p_Trs33p COPII fusion, no gene assigned.
- 2 H2O [cytoplasm] + 2 GTP [cytoplasm] + PAS_chr3_0072_mature [Golgi] => 2 H+ [cytoplasm] + 2 Phosphate [cytoplasm] + 2 GDP [cytoplasm] + PAS_chr3_0072_mature_COPI_G1 [cytoplasm]. PAS chr3 0072 mature GLER COPI formation Arf1p Gea2p Rer1p Erd2p Cop1p Sec26p Sec27p Sec21p Ret2p Sec28p Ret3p, no gene assigned.
- PAS_chr3_0072_mature_COPI_G1 [cytoplasm] => PAS_chr3_0072_mature [endoplasmic reticulum]. PAS chr3 0072 mature GLER COPI uncoating and fission Rer1p Ret2p Cop1p Sec27p Sec21p Bet1p, no gene assigned.
- PAS_chr3_0072_mature [endoplasmic reticulum] => PAS_chr3_0072_folding [endoplasmic reticulum membrane]. PAS_chr3_0072_mature_GLER3_final demand, no gene assigned.
- PAS_chr3_0072_folding [endoplasmic reticulum membrane] => DAGPYPer_PP_no_1_fwd_complex [cytoplasm]. DAGPYPer_PP_no_1_fwd_complex_formation, no gene assigned.
- 18 H2O [cytoplasm] + 18 ATP [cytoplasm] + PAS_chr3_0073_translocate_3 [cytoplasm] => 18 H+ [cytoplasm] + 18 Phosphate [cytoplasm] + 18 ADP [cytoplasm] + PAS_chr3_0073 [endoplasmic reticulum]. PAS_chr3_0073_Post_translation_PSTA_sec_BIP_NEFS_complex, no gene assigned.
- H2O [cytoplasm] + PAS_chr3_0073_translocate_3 [cytoplasm] => PAS_chr3_0073 [endoplasmic reticulum] + PAS_chr3_0073_sp [endoplasmic reticulum]. PAS_chr3_0073_Signal peptidase, no gene assigned.
- PAS_chr3_0073_sp [endoplasmic reticulum] => PAS_chr3_0073_sp [cytoplasm]. PAS_chr3_0073_export sp to cytosol, no gene assigned.
- 8 Ubiquitin_for_Transfer [cytoplasm] + PAS_chr3_0073_OG_M1_misf_G5 [endoplasmic reticulum] => 8 Ubiquitin [cytoplasm] + PAS_chr3_0073_OG_M1_misf_G6 [cytoplasm]. PAS chr3 0073 OG M1 ERADM sec Sbh1p Sss1p Ssh1p Cdc48p Ubx2p Ufd1p Npl4p complex, no gene assigned.
- PAS_chr3_0073_OG_M1_misf_G6 [cytoplasm] => D-Mannose [endoplasmic reticulum] + PAS_chr3_0073_misfolding [cytoplasm]. PAS chr3 0073 OG M1 ERAD sec Dsk2p Rad23p Png1p Uba1p complex, no gene assigned.
- PAS_chr3_0073_OG_M1_COP_coated [endoplasmic reticulum] => PAS_chr3_0073_OG_M1_COP_coated [cytoplasm]. PAS_chr3_0073_OG_M1_COPII_common_ERGLA_Sec12p_Sar1p_Sec23p_Sec24p_Erv29p COPII formation, no gene assigned.
- H2O [cytoplasm] + GTP [cytoplasm] + PAS_chr3_0073_OG_M1_COP_coated [cytoplasm] => H+ [cytoplasm] + Phosphate [cytoplasm] + GDP [cytoplasm] + PAS_chr3_0073_OG_M1 [Golgi]. PAS_chr3_0073_OG_M1_COPII_common_ERGLA_Ypt1p_Uso1p_bug1p_Bet3p_Bet5p_Trs20p_Trs23p_Trs31p_Trs33p COPII fusion, no gene assigned.
- 2 H2O [cytoplasm] + 2 GTP [cytoplasm] + PAS_chr3_0073_OG_M1_GOG_G1_mature [Golgi] => 2 H+ [cytoplasm] + 2 Phosphate [cytoplasm] + 2 GDP [cytoplasm] + PAS_chr3_0073_OG_M1_GOG_G1_mature_COPI_G1 [cytoplasm]. PAS chr3 0073 OG M1 GOG G1 mature GLER COPI formation Arf1p Gea2p Rer1p Erd2p Cop1p Sec26p Sec27p Sec21p Ret2p Sec28p Ret3p, no gene assigned.
- PAS_chr3_0073_OG_M1_GOG_G1_mature_COPI_G1 [cytoplasm] => PAS_chr3_0073_mature [endoplasmic reticulum]. PAS chr3 0073 OG M1 GOG G1 mature GLER COPI uncoating and fission Rer1p Ret2p Cop1p Sec27p Sec21p Bet1p, no gene assigned.
- PAS_chr3_0073_mature [endoplasmic reticulum] => PAS_chr3_0073_folding [endoplasmic reticulum membrane]. PAS_chr3_0073_OG_M1_GOG_G1_mature_GLER3_final demand, no gene assigned.
- PAS_chr3_0073_folding [endoplasmic reticulum membrane] => GAT2_PP_no_2_fwd_complex [cytoplasm]. GAT2_PP_no_2_fwd_complex_formation, no gene assigned.
- PAS_chr3_0073_folding [endoplasmic reticulum membrane] => GAT1_PP_no_2_fwd_complex [cytoplasm]. GAT1_PP_no_2_fwd_complex_formation, no gene assigned.
- 10 H2O [cytoplasm] + 10 ATP [cytoplasm] + PAS_chr3_0099_translocate_3 [cytoplasm] => 10 H+ [cytoplasm] + 10 Phosphate [cytoplasm] + 10 ADP [cytoplasm] + PAS_chr3_0099 [endoplasmic reticulum]. PAS_chr3_0099_Post_translation_PSTA_sec_BIP_NEFS_complex, no gene assigned.
- H2O [cytoplasm] + PAS_chr3_0099_translocate_3 [cytoplasm] => PAS_chr3_0099 [endoplasmic reticulum] + PAS_chr3_0099_sp [endoplasmic reticulum]. PAS_chr3_0099_Signal peptidase, no gene assigned.
- PAS_chr3_0099_sp [endoplasmic reticulum] => PAS_chr3_0099_sp [cytoplasm]. PAS_chr3_0099_export sp to cytosol, no gene assigned.
- 8 Ubiquitin_for_Transfer [cytoplasm] + PAS_chr3_0099_OG_M1_misf_G5 [endoplasmic reticulum] => 8 Ubiquitin [cytoplasm] + PAS_chr3_0099_OG_M1_misf_G6 [cytoplasm]. PAS_chr3_0099_OG_M1_Survaliancecplx formation of misfoled protein_Yos9p_Hrd1p_Hrd3p, no gene assigned.
- PAS_chr3_0099_OG_M1_misf_G6 [cytoplasm] => 2 D-Mannose [endoplasmic reticulum] + PAS_chr3_0099_misfolding [cytoplasm]. PAS chr3 0099 OG M1 ERAD sec Dsk2p Rad23p Png1p Uba1p complex, no gene assigned.
- PAS_chr3_0099_OG_M1_COP_coated [endoplasmic reticulum] => PAS_chr3_0099_OG_M1_COP_coated [cytoplasm]. PAS_chr3_0099_OG_M1_COPII_common_ERGLA_Sec12p_Sar1p_Sec23p_Sec24p_Erv29p COPII formation, no gene assigned.
- H2O [cytoplasm] + GTP [cytoplasm] + PAS_chr3_0099_OG_M1_COP_coated [cytoplasm] => H+ [cytoplasm] + Phosphate [cytoplasm] + GDP [cytoplasm] + PAS_chr3_0099_OG_M1 [Golgi]. PAS_chr3_0099_OG_M1_COPII_common_ERGLA_Ypt1p_Uso1p_bug1p_Bet3p_Bet5p_Trs20p_Trs23p_Trs31p_Trs33p COPII fusion, no gene assigned.
- PAS_chr3_0099_OG_M1_GOG_G1_mature [Golgi] => PAS_chr3_0099_folding [mitochondrion]. PAS chr3 0099 OG M1 GOG G1 mature transportFromGolgiToOthercompartment, no gene assigned.
- PAS_chr3_0099_folding [mitochondrion] => NADtm_no_2_fwd_complex [cytoplasm]. NADtm_no_2_fwd_complex_formation, no gene assigned.
- PAS_chr3_0099_folding [mitochondrion] => NADtm_no_2_rvs_complex [cytoplasm]. NADtm_no_2_rvs_complex_formation, no gene assigned.
- PAS_chr3_0100_peptide [cytoplasm] => PAS_chr3_0100_peptide [mitochondrion]. Importing PAS_chr3_0100 into m, no gene assigned.
- PAS_chr3_0100_subunit [mitochondrion] => PAS_chr3_0100_subunit [cytoplasm]. export PAS_chr3_0100 subunit from m, no gene assigned.
- PAS_chr3_0104_peptide [cytoplasm] => PAS_chr3_0104_peptide [mitochondrion]. Importing PAS_chr3_0104 into m, no gene assigned.
- PAS_chr3_0104_subunit [mitochondrion] => PAS_chr3_0104_subunit [cytoplasm]. export PAS_chr3_0104 subunit from m, no gene assigned.
- 12 H2O [cytoplasm] + 12 ATP [cytoplasm] + PAS_chr3_0107_translocate_3 [cytoplasm] => 12 H+ [cytoplasm] + 12 Phosphate [cytoplasm] + 12 ADP [cytoplasm] + PAS_chr3_0107 [endoplasmic reticulum]. PAS_chr3_0107_Post_translation_PSTA_sec_BIP_NEFS_complex, no gene assigned.
- H2O [cytoplasm] + PAS_chr3_0107_translocate_3 [cytoplasm] => PAS_chr3_0107 [endoplasmic reticulum] + PAS_chr3_0107_sp [endoplasmic reticulum]. PAS_chr3_0107_Signal peptidase, no gene assigned.
- PAS_chr3_0107_sp [endoplasmic reticulum] => PAS_chr3_0107_sp [cytoplasm]. PAS_chr3_0107_export sp to cytosol, no gene assigned.
- 8 Ubiquitin_for_Transfer [cytoplasm] + PAS_chr3_0107_OG_M1_misf_G5 [endoplasmic reticulum] => 8 Ubiquitin [cytoplasm] + PAS_chr3_0107_OG_M1_misf_G6 [cytoplasm]. PAS chr3 0107 OG M1 ERADM sec Sbh1p Sss1p Ssh1p Cdc48p Ubx2p Ufd1p Npl4p complex, no gene assigned.
- PAS_chr3_0107_OG_M1_misf_G6 [cytoplasm] => D-Mannose [endoplasmic reticulum] + PAS_chr3_0107_misfolding [cytoplasm]. PAS chr3 0107 OG M1 ERAD sec Dsk2p Rad23p Png1p Uba1p complex, no gene assigned.
- PAS_chr3_0107_OG_M1_COP_coated [endoplasmic reticulum] => PAS_chr3_0107_OG_M1_COP_coated [cytoplasm]. PAS_chr3_0107_OG_M1_COPII_common_ERGLA_Sec12p_Sar1p_Sec23p_Sec24p_Erv29p COPII formation, no gene assigned.
- H2O [cytoplasm] + GTP [cytoplasm] + PAS_chr3_0107_OG_M1_COP_coated [cytoplasm] => H+ [cytoplasm] + Phosphate [cytoplasm] + GDP [cytoplasm] + PAS_chr3_0107_OG_M1 [Golgi]. PAS_chr3_0107_OG_M1_COPII_common_ERGLA_Ypt1p_Uso1p_bug1p_Bet3p_Bet5p_Trs20p_Trs23p_Trs31p_Trs33p COPII fusion, no gene assigned.
- 2 H2O [cytoplasm] + 2 GTP [cytoplasm] + PAS_chr3_0107_OG_M1_GOG_G1_mature [Golgi] => 2 H+ [cytoplasm] + 2 Phosphate [cytoplasm] + 2 GDP [cytoplasm] + PAS_chr3_0107_OG_M1_GOG_G1_mature_COPI_G1 [cytoplasm]. PAS chr3 0107 OG M1 GOG G1 mature GLER COPI formation Arf1p Gea2p Rer1p Erd2p Cop1p Sec26p Sec27p Sec21p Ret2p Sec28p Ret3p, no gene assigned.
- PAS_chr3_0107_OG_M1_GOG_G1_mature_COPI_G1 [cytoplasm] => PAS_chr3_0107_mature [endoplasmic reticulum]. PAS chr3 0107 OG M1 GOG G1 mature GLER COPI uncoating and fission Rer1p Ret2p Cop1p Sec27p Sec21p Bet1p, no gene assigned.
- PAS_chr3_0107_mature [endoplasmic reticulum] => PAS_chr3_0107_folding [endoplasmic reticulum membrane]. PAS_chr3_0107_OG_M1_GOG_G1_mature_GLER3_final demand, no gene assigned.
- PAS_chr3_0107_folding [endoplasmic reticulum membrane] => CHTNASE_no_1_fwd_complex [cytoplasm]. CHTNASE_no_1_fwd_complex_formation, no gene assigned.
- 12 H2O [cytoplasm] + 12 ATP [cytoplasm] + PAS_chr3_0124_translocate_3 [cytoplasm] => 12 H+ [cytoplasm] + 12 Phosphate [cytoplasm] + 12 ADP [cytoplasm] + PAS_chr3_0124 [endoplasmic reticulum]. PAS_chr3_0124_Post_translation_PSTA_sec_BIP_NEFS_complex, no gene assigned.
- H2O [cytoplasm] + PAS_chr3_0124_translocate_3 [cytoplasm] => PAS_chr3_0124 [endoplasmic reticulum] + PAS_chr3_0124_sp [endoplasmic reticulum]. PAS_chr3_0124_Signal peptidase, no gene assigned.
- PAS_chr3_0124_sp [endoplasmic reticulum] => PAS_chr3_0124_sp [cytoplasm]. PAS_chr3_0124_export sp to cytosol, no gene assigned.
- 8 Ubiquitin_for_Transfer [cytoplasm] + PAS_chr3_0124_OG_M1_M9_misf_G5 [endoplasmic reticulum] => 8 Ubiquitin [cytoplasm] + PAS_chr3_0124_OG_M1_M9_misf_G6 [cytoplasm]. PAS chr3 0124 OG M1 M9 ERADM sec Sbh1p Sss1p Ssh1p Cdc48p Ubx2p Ufd1p Npl4p complex, no gene assigned.
- PAS_chr3_0124_OG_M1_M9_misf_G6 [cytoplasm] => 4 N-Acetyl-D-glucosamine 1-phosphate [cytoplasm] + 15 D-Mannose [endoplasmic reticulum] + PAS_chr3_0124_misfolding [cytoplasm]. PAS chr3 0124 OG M1 M9 ERAD sec Dsk2p Rad23p Png1p Uba1p complex, no gene assigned.
- PAS_chr3_0124_OG_M1_M8_COP_coated [endoplasmic reticulum] => PAS_chr3_0124_OG_M1_M8_COP_coated [cytoplasm]. PAS_chr3_0124_OG_M1_M8_COPII_common_ERGLA_Sec12p_Sar1p_Sec23p_Sec24p_Erv29p COPII formation, no gene assigned.
- H2O [cytoplasm] + GTP [cytoplasm] + PAS_chr3_0124_OG_M1_M8_COP_coated [cytoplasm] => H+ [cytoplasm] + Phosphate [cytoplasm] + GDP [cytoplasm] + PAS_chr3_0124_OG_M1_M8 [Golgi]. PAS_chr3_0124_OG_M1_M8_COPII_common_ERGLA_Ypt1p_Uso1p_bug1p_Bet3p_Bet5p_Trs20p_Trs23p_Trs31p_Trs33p COPII fusion, no gene assigned.
- 2 H2O [cytoplasm] + 2 GTP [cytoplasm] + PAS_chr3_0124_OG_M1_M8_GNG_G4_GOG_G1_mature [Golgi] => 2 H+ [cytoplasm] + 2 Phosphate [cytoplasm] + 2 GDP [cytoplasm] + PAS_chr3_0124_OG_M1_M8_GNG_G4_GOG_G1_mature_COPI_G1 [cytoplasm]. PAS chr3 0124 OG M1 M8 GNG G4 GOG G1 mature GLER COPI formation Arf1p Gea2p Rer1p Erd2p Cop1p Sec26p Sec27p Sec21p Ret2p Sec28p Ret3p, no gene assigned.
- PAS_chr3_0124_OG_M1_M8_GNG_G4_GOG_G1_mature_COPI_G1 [cytoplasm] => PAS_chr3_0124_mature [endoplasmic reticulum]. PAS chr3 0124 OG M1 M8 GNG G4 GOG G1 mature GLER COPI uncoating and fission Rer1p Ret2p Cop1p Sec27p Sec21p Bet1p, no gene assigned.
- PAS_chr3_0124_mature [endoplasmic reticulum] => PAS_chr3_0124_folding [endoplasmic reticulum membrane]. PAS_chr3_0124_OG_M1_M8_GNG_G4_GOG_G1_mature_GLER3_final demand, no gene assigned.
- PAS_chr3_0124_folding [endoplasmic reticulum membrane] => SQLErx_no_1_fwd_complex [cytoplasm]. SQLErx_no_1_fwd_complex_formation, no gene assigned.
- PAS_chr3_0124_folding [endoplasmic reticulum membrane] => SQLEr_no_2_fwd_complex [cytoplasm]. SQLEr_no_2_fwd_complex_formation, no gene assigned.
- PAS_chr3_0141_peptide [cytoplasm] => PAS_chr3_0141_peptide [vacuolar membrane]. Importing PAS_chr3_0141 into vm, no gene assigned.
- PAS_chr3_0141_subunit [vacuolar membrane] => PAS_chr3_0141_subunit [cytoplasm]. export PAS_chr3_0141 subunit from vm, no gene assigned.
- PAS_chr3_0157_peptide [cytoplasm] => PAS_chr3_0157_peptide [nucleus]. Importing PAS_chr3_0157 into n, no gene assigned.
- PAS_chr3_0157_subunit [nucleus] => PAS_chr3_0157_subunit [cytoplasm]. export PAS_chr3_0157 subunit from n, no gene assigned.
- PAS_chr3_0169_peptide [cytoplasm] => PAS_chr3_0169_peptide [mitochondrion]. Importing PAS_chr3_0169 into m, no gene assigned.
- PAS_chr3_0169_subunit [mitochondrion] => PAS_chr3_0169_subunit [cytoplasm]. export PAS_chr3_0169 subunit from m, no gene assigned.
- PAS_chr3_0176_peptide [cytoplasm] => PAS_chr3_0176_peptide [mitochondrion]. Importing PAS_chr3_0176 into m, no gene assigned.
- PAS_chr3_0176_subunit [mitochondrion] => PAS_chr3_0176_subunit [cytoplasm]. export PAS_chr3_0176 subunit from m, no gene assigned.
- 7 H2O [cytoplasm] + 7 ATP [cytoplasm] + PAS_chr3_0177_translocate_3 [cytoplasm] => 7 H+ [cytoplasm] + 7 Phosphate [cytoplasm] + 7 ADP [cytoplasm] + PAS_chr3_0177 [endoplasmic reticulum]. PAS_chr3_0177_Post_translation_PSTA_sec_BIP_NEFS_complex, no gene assigned.
- H2O [cytoplasm] + PAS_chr3_0177_translocate_3 [cytoplasm] => PAS_chr3_0177 [endoplasmic reticulum] + PAS_chr3_0177_sp [endoplasmic reticulum]. PAS_chr3_0177_Signal peptidase, no gene assigned.
- PAS_chr3_0177_sp [endoplasmic reticulum] => PAS_chr3_0177_sp [cytoplasm]. PAS_chr3_0177_export sp to cytosol, no gene assigned.
- 8 Ubiquitin_for_Transfer [cytoplasm] + PAS_chr3_0177_misf_G5 [endoplasmic reticulum] => 8 Ubiquitin [cytoplasm] + PAS_chr3_0177_misf_G6 [cytoplasm]. PAS_chr3_0177_Survaliancecplx formation of misfoled protein_Yos9p_Hrd1p_Hrd3p, no gene assigned.
- PAS_chr3_0177_COP_coated [endoplasmic reticulum] => PAS_chr3_0177_COP_coated [cytoplasm]. PAS_chr3_0177_COPII_common_ERGLA_Sec12p_Sar1p_Sec23p_Sec24p_Erv29p COPII formation, no gene assigned.
- H2O [cytoplasm] + GTP [cytoplasm] + PAS_chr3_0177_COP_coated [cytoplasm] => H+ [cytoplasm] + Phosphate [cytoplasm] + GDP [cytoplasm] + PAS_chr3_0177 [Golgi]. PAS_chr3_0177_COPII_common_ERGLA_Ypt1p_Uso1p_Bet3p_Bet5p_Trs20p_Trs23p_Trs31p_Trs33p COPII fusion, no gene assigned.
- PAS_chr3_0177_mature [Golgi] => PAS_chr3_0177_folding [mitochondrion]. PAS chr3 0177 mature transportFromGolgiToOthercompartment, no gene assigned.
- PAS_chr3_0177_folding [mitochondrion] => CITtbm_no_1_fwd_complex [cytoplasm]. CITtbm_no_1_fwd_complex_formation, no gene assigned.
- PAS_chr3_0177_folding [mitochondrion] => CITtbm_no_1_rvs_complex [cytoplasm]. CITtbm_no_1_rvs_complex_formation, no gene assigned.
- PAS_chr3_0177_folding [mitochondrion] => CITtam_no_1_fwd_complex [cytoplasm]. CITtam_no_1_fwd_complex_formation, no gene assigned.
- PAS_chr3_0177_folding [mitochondrion] => CITtam_no_1_rvs_complex [cytoplasm]. CITtam_no_1_rvs_complex_formation, no gene assigned.
- PAS_chr3_0177_folding [mitochondrion] => CITtcm_no_1_fwd_complex [cytoplasm]. CITtcm_no_1_fwd_complex_formation, no gene assigned.
- PAS_chr3_0177_folding [mitochondrion] => CITtcm_no_1_rvs_complex [cytoplasm]. CITtcm_no_1_rvs_complex_formation, no gene assigned.
- PAS_chr3_0181_peptide [cytoplasm] => PAS_chr3_0181_peptide [mitochondrion]. Importing PAS_chr3_0181 into m, no gene assigned.
- PAS_chr3_0181_subunit [mitochondrion] => PAS_chr3_0181_subunit [cytoplasm]. export PAS_chr3_0181 subunit from m, no gene assigned.
- H2O [cytoplasm] + PAS_chr3_0184_translocate_3 [cytoplasm] => PAS_chr3_0184 [endoplasmic reticulum] + PAS_chr3_0184_sp [endoplasmic reticulum]. PAS_chr3_0184 Signal peptidase, no gene assigned.
- PAS_chr3_0184_sp [endoplasmic reticulum] => PAS_chr3_0184_sp [cytoplasm]. PAS_chr3_0184_export sp to cytosol, no gene assigned.
- 8 Ubiquitin_for_Transfer [cytoplasm] + PAS_chr3_0184_OG_M1_M9_misf_G5 [endoplasmic reticulum] => 8 Ubiquitin [cytoplasm] + PAS_chr3_0184_OG_M1_M9_misf_G6 [cytoplasm]. PAS_chr3_0184_OG_M1_M9_Survaliancecplx formation of misfoled protein_Yos9p_Hrd1p_Hrd3p, no gene assigned.
- PAS_chr3_0184_OG_M1_M9_misf_G6 [cytoplasm] => 2 N-Acetyl-D-glucosamine 1-phosphate [cytoplasm] + 8 D-Mannose [endoplasmic reticulum] + PAS_chr3_0184_misfolding [cytoplasm]. PAS chr3 0184 OG M1 M9 ERAD sec Dsk2p Rad23p Png1p Uba1p complex, no gene assigned.
- PAS_chr3_0184_OG_M1_M8_COP_coated [endoplasmic reticulum] => PAS_chr3_0184_OG_M1_M8_COP_coated [cytoplasm]. PAS_chr3_0184_OG_M1_M8_COPII_common_ERGLA_Sec12p_Sar1p_Sec23p_Sec24p_Erv29p COPII formation, no gene assigned.
- H2O [cytoplasm] + GTP [cytoplasm] + PAS_chr3_0184_OG_M1_M8_COP_coated [cytoplasm] => H+ [cytoplasm] + Phosphate [cytoplasm] + GDP [cytoplasm] + PAS_chr3_0184_OG_M1_M8 [Golgi]. PAS_chr3_0184_OG_M1_M8_COPII_common_ERGLA_Ypt1p_Uso1p_bug1p_Bet3p_Bet5p_Trs20p_Trs23p_Trs31p_Trs33p COPII fusion, no gene assigned.
- H2O [cytoplasm] + GTP [cytoplasm] + PAS_chr3_0184_OG_M1_M8_GNG_G4_GOG_G1_mature [Golgi] => H+ [cytoplasm] + Phosphate [cytoplasm] + GDP [cytoplasm] + PAS_chr3_0184_folding [cell envelope]. PAS chr3 0184 OG M1 M8 GNG G4 GOG G1 mature LDSV Arf1p Sec3p Sec5p Sec6p Sec8p Sec10p Sec15p Exo70p Exo84p Sec4p Chc1p Clc1p, no gene assigned.
- PAS_chr3_0184_folding [cell envelope] => 13GS_no_6_fwd_complex [cytoplasm]. 13GS_no_6_fwd_complex_formation, no gene assigned.
- 7 H2O [cytoplasm] + 7 ATP [cytoplasm] + PAS_chr3_0198_translocate_3 [cytoplasm] => 7 H+ [cytoplasm] + 7 Phosphate [cytoplasm] + 7 ADP [cytoplasm] + PAS_chr3_0198 [endoplasmic reticulum]. PAS_chr3_0198_Post_translation_PSTA_sec_BIP_NEFS_complex, no gene assigned.
- H2O [cytoplasm] + PAS_chr3_0198_translocate_3 [cytoplasm] => PAS_chr3_0198 [endoplasmic reticulum] + PAS_chr3_0198_sp [endoplasmic reticulum]. PAS_chr3_0198_Signal peptidase, no gene assigned.
- PAS_chr3_0198_sp [endoplasmic reticulum] => PAS_chr3_0198_sp [cytoplasm]. PAS_chr3_0198_export sp to cytosol, no gene assigned.
- 8 Ubiquitin_for_Transfer [cytoplasm] + PAS_chr3_0198_misf_G5 [endoplasmic reticulum] => 8 Ubiquitin [cytoplasm] + PAS_chr3_0198_misf_G6 [cytoplasm]. PAS_chr3_0198_ERADM_sec_Sbh1p_Sss1p_Ssh1p_Cdc48p_Ubx2p_Ufd1p_Npl4p_complex, no gene assigned.
- PAS_chr3_0198_COP_coated [endoplasmic reticulum] => PAS_chr3_0198_COP_coated [cytoplasm]. PAS_chr3_0198_COPII_common_ERGLA_Sec12p_Sar1p_Sec23p_Sec24p_Erv29p COPII formation, no gene assigned.

Subsystem: Transport